One subsystem of AGORA2 Salmonella enterica subsp enterica serovar Muenchen str 08 1125, a genome-scale metabolic model of Salmonella enterica subsp enterica serovar Muenchen str 08 1125, version 2.01: 3 reactions and 1 gene.

reaction | equation | compartment | EC | gene rule | PMID
3-fluorocyclohexadiene-cis,cis-1,2-diol-1-carboxylate:NAD+oxidoreductase (decarboxylating) | 3-Fluorocyclohexadiene-cis,cis-1,2-diol-1-carboxylate + Nicotinamide adenine dinucleotide => 3-Fluorocatechol + Carbon dioxide + Nicotinamide adenine dinucleotide - reduced | cytosol | - | WP_000145522.1 | -
4-fluorocyclohexadiene-cis,cis-1,2-diol-1-carboxylate:NAD+oxidoreductase (decarboxylating) | 4-Fluorocyclohexadiene-cis,cis-1,2-diol-1-carboxylate + Nicotinamide adenine dinucleotide <=> 4-Fluorocatechol + Carbon dioxide + Nicotinamide adenine dinucleotide - reduced | cytosol | - | WP_000145522.1 | -
5-Fluorocyclohexadiene-cis,cis-1,2-diol-1-carboxylate:NAD+oxidoreductase (decarboxylating) | 5-Fluorocyclohexadiene-cis,cis-1,2-diol-1-carboxylate + Nicotinamide adenine dinucleotide <=> 4-Fluorocatechol + Carbon dioxide + Nicotinamide adenine dinucleotide - reduced | cytosol | - | WP_000145522.1 | -

Subsystem: Fluorobenzoate degradation